Nicotinate and nicotinamide metabolism in Clostridiales bacterium UBA4224 (metagenomic species pangenome msp_0450)
Subsystem of Gut microbiome atlas model msp_0450, a genome-scale metabolic model of Clostridiales bacterium UBA4224 (metagenomic species pangenome msp_0450). It holds 18 reactions.
The model file names no subsystems; reactions are grouped by the subsystem or pathway that their identifiers have in BiGG, VMH, KEGG or MetaCyc, so a group may be only a fragment of its pathway.

1. NAD+ phosphohydrolase (rxn00076), EC 3.6.1.22, 3.6.1.9
   H2O + NAD → AMP + Nicotinamide ribonucleotide  (cytosol)

2. ATP:nicotinamide-nucleotide adenylyltransferase (rxn00105), EC 2.7.7.1, 2.7.7.18
   ATP + Nicotinamide ribonucleotide ⇌ NAD + PPi  (cytosol)

3. Nicotinamide-D-ribonucleotide amidohydrolase (rxn01669), EC 3.5.1.42
   H2O + Nicotinamide ribonucleotide → NH3 + Nicotinate ribonucleotide  (cytosol)

4. ATP:nicotinamide-nucleotide adenylyltransferase (rxn02155), EC 2.7.7.1, 2.7.7.18
   ATP + Nicotinate ribonucleotide ⇌ PPi + Deamido-NAD  (cytosol)

5. Deamino-NAD+:ammonia ligase (AMP-forming) (rxn00138), EC 6.3.1.5
   ATP + NH3 + Deamido-NAD → NAD + PPi + AMP  (cytosol)

6. Deamido-NAD+:L-glutamine amido-ligase (AMP-forming) (rxn00190), EC 6.3.5.1
   H2O + ATP + L-Glutamine + Deamido-NAD → NAD + PPi + AMP + L-Glutamate  (cytosol)

7. Deamino-NAD+ nucleotidohydrolase (rxn02154), EC 3.6.1.9, 3.6.1.22
   H2O + Deamido-NAD → AMP + Nicotinate ribonucleotide  (cytosol)

8. Nicotinate D-ribonucleotide phosphohydrolase (rxn02400), EC 3.1.3.5
   H2O + Nicotinate ribonucleotide → Phosphate + H+ + Nicotinate D-ribonucleoside  (cytosol)

9. Nicotinate D-ribonucleoside:orthophosphate ribosyltransferase (rxn01647), EC 2.4.2.1
   Phosphate + Nicotinate D-ribonucleoside ⇌ Niacin + Ribose 1-phosphate  (cytosol)

10. N-Ribosylnicotinamide:orthophosphate ribosyltransferase (rxn01646), EC 2.4.2.1
   Phosphate + N-Ribosylnicotinamide ⇌ Nicotinamide + Ribose 1-phosphate  (cytosol)

11. Nicotinamide amidohydrolase (rxn00938), EC 3.5.1.19
   H2O + Nicotinamide → NH3 + Niacin  (cytosol)

12. Nicotinate-nucleotide:pyrophosphate phosphoribosyltransferase (rxn02402), EC 2.4.2.19
   CO2 + PPi + Nicotinate ribonucleotide ⇌ 2 H+ + PRPP + Quinolinate  (cytosol)

13. Nicotinamide ribonucleotide phosphohydrolase (rxn01670), EC 3.1.3.5
   H2O + Nicotinamide ribonucleotide → Phosphate + H+ + N-Ribosylnicotinamide  (cytosol)

14. ATP:NAD+ 2'-phosphotransferase (rxn00077), EC 2.7.1.23
   ATP + NAD → NADP + ADP  (cytosol)

15. L-aspartate oxidase (rxn00338), EC 1.4.3.16
   O2 + L-Aspartate → H2O2 + H+ + Iminoaspartate  (cytosol)

16. quinolinate synthase (rxn02988), EC 2.5.1.72
   Glycerone-phosphate + Iminoaspartate → 2 H2O + Phosphate + H+ + Quinolinate  (cytosol)

17. nicotinate:NADP+ 6-oxidoreductase (hydroxylating) (rxn01261), EC 1.17.1.5
   NADPH + H+ + 6-Hydroxynicotinate → H2O + NADP + Niacin  (cytosol)

18. 2,3-Dimethylmalate hydro-lyase (rxn02202), EC 4.2.1.85
   2,3-Dimethylmalate ⇌ H2O + Dimethylmaleic acid  (cytosol)